One subsystem of 28445.10 (emmamglass/ProbioticsAndWomensHealth), a genome-scale metabolic model of Mycobacterium intermedium: 14 reactions and 21 genes.
The model file names no subsystems; reactions are grouped by the subsystem or pathway that their identifiers have in BiGG, VMH, KEGG or MetaCyc, so a group may be only a fragment of its pathway.
Gene identifiers with a prefix, such as mcx:BN42_40585, appear to be sequence matches in KEGG and can belong to other species.

1. S-adenosylmethioninamine:cadaverine 3-aminopropyltransferase, EC 2.5.1.16
   Cadaverine + S-Adenosylmethioninamine ⇌ Aminopropylcadaverine + H+ + 5-Methylthioadenosine  (cytosol)
   Genes: mcx:BN42_40585

2. (5-Glutamyl)-peptide:amino-acid 5-glutamyltransferase, EC 2.3.2.2
   R-S-Glutathione + H2O ⇌ R-S-Cysteinylglycine + L-Glutamate  (cytosol)
   Genes: mir:OCQ_06270

3. Gamma-Glutamylcysteine Synthetase, EC 6.3.2.2
   L-Cysteine + ATP + L-Glutamate → gamma-Glutamylcysteine + ADP + Phosphate + H+  (cytosol)
   Genes: fal:FRAAL4489 or fra:Francci3_2911 or afs:AFR_33185 or mav:MAV_4721 or mkn:MKAN_13335 or rav:AAT18_12605 or mmal:CKJ54_15670 or pfla:Pflav_054300

4. (5-L-Glutamyl)-L-amino-acid 5-glutamyltransferase (cyclizing), EC 2.3.2.4
   gamma-Glutamylcysteine → 5-Oxoproline + L-Cysteine  (cytosol)
   Genes: mey:TM49_01910 or mvu:Metvu_1295

5. L-cysteinylglycine dipeptidase, EC 3.4.11.1, 3.4.11.2, 3.4.11.23
   Cys-Gly + H2O ⇌ Glycine + L-Cysteine  (cytosol)
   Genes: thef:E1B22_09010 or mfj:MFLOJ_01050 or mcz:BN45_50850 or caci:CLOAM1498

6. Cytosol Aminopeptidase, EC 3.4.11.1, 3.4.11.2, 3.4.11.23
   R-S-Cysteinylglycine + H2O ⇌ R-S-Alanine + Glycine  (cytosol)
   Genes: thef:E1B22_09010 or mfj:MFLOJ_01050 or mcz:BN45_50850 or caci:CLOAM1498

7. (5-L-Glutamyl)-L-amino-acid 5-glutamyltransferase (cyclizing), EC 2.3.2.4
   (5-L-Glutamyl)-L-amino acid ⇌ 5-Oxoproline + L-Amino acid  (cytosol)
   Genes: mey:TM49_01910 or mvu:Metvu_1295

8. Glutathione:L-Amino-Acid 5-Glutamyltransferase, EC 2.3.2.2
   L-Amino acid + GSH ⇌ (5-L-Glutamyl)-L-amino acid + Cys-Gly  (cytosol)
   Genes: mir:OCQ_06270

9. Glutathione Gamma-Glutamylaminopeptidase, EC 2.3.2.2, 3.4.19.13
   H2O + GSH ⇌ L-Glutamate + Cys-Gly  (cytosol)
   Genes: mir:OCQ_06270

10. Isocitrate Dehydrogenase (Nadp+), EC 1.1.1.42
   NADP + Isocitrate → NADPH + CO2 + 2-Oxoglutarate  (cytosol)
   Genes: mkn:MKAN_15310 or mmae:MMARE11_11460

11. Glutathione Reductase (Nadph), EC 1.6.4.2, 1.8.1.7
   Oxidized glutathione + NADPH + H+ ⇌ NADP + 2 GSH  (cytosol)
   Genes: mzh:Mzhil_1631

12. GLUTATHIONE PEROXIDASE 6, EC 1.11.1.9
   H2O2 + 2 GSH → 2 H2O + Oxidized glutathione  (cytosol)
   Genes: mit:OCO_39630

13. gamma-L-Glutamyl-L-cysteinyl-glycine:spermidine ligase (ADP-forming), EC 6.3.1.8, 6.3.1.9
   ATP + GSH + Spermidine → Glutathionylspermidine + ADP + Phosphate + H+  (cytosol)
   Genes: hav:AT03_19415

14. gamma-L-Glutamyl-L-cysteinyl-glycine:spermidine amidase, EC 3.5.1.-, 3.5.1.78
   H2O + Glutathionylspermidine ⇌ GSH + Spermidine  (cytosol)
   Genes: hav:AT03_19415

Subsystem: Glutathione metabolism